bin_024 (David-Lee86/min-com-choc): molybdenum cofactor biosynthesis
Organism: an organism or community that the file does not name
3 reactions and 3 genes.

- H+ + molybdopterin + ATP → molybdopterin adenine dinucleotide + diphosphate in the cytosol. ATP:molybdopterin adenylyltransferase, no gene assigned.
- molybdopterin adenine dinucleotide + molybdate + H+ → MoO2-molybdopterin cofactor + AMP + H2O in the cytosol. Cnx1 (ambiguous), encoded by (bin_024_contig21_9740_9976_+) or (bin_024_contig21_10042_10773_+).
- ATP [cytosol] + molybdate [extracellular] + H2O [cytosol] → ADP [cytosol] + phosphate [cytosol] + molybdate [cytosol] + H+ [cytosol]. molybdate transport via ABC system, encoded by bin_024_contig117_515_2134_+.